One subsystem of Path2Models BMID000000142511, a genome-scale metabolic model of Escherichia coli (strain ATCC 9637 / CCM 2024 / DSM 1116 / NCIMB 8666 / NRRL B-766 / W): 2 reactions and 4 genes.
The model assigns no subsystems; reactions are grouped by the KEGG pathway of their KEGG reaction, so a group may be only a fragment of its pathway. Arrows are two-way because the pipeline did not curate directions.

1. dTDPglucose 4,6-hydro-lyase, EC 4.2.1.46
   H2O + dTDP-4-dehydro-6-deoxy-alpha-D-glucose ⇌ dTDP-alpha-D-glucose  (intracellular)
   Genes: WFL_19950 or MetaCyc_GJE5_4076_MONOMER
   KEGG R06513

2. dTTP:alpha-D-glucose-1-phosphate thymidylyltransferase, EC 2.7.7.24, 2.7.7.33
   H(+) + diphosphate(3-) + dTDP-alpha-D-glucose ⇌ H(+) + dTTP(3-) + alpha-D-glucose 1-phosphate(2-)  (intracellular)
   Genes: WFL_19955 or MetaCyc_GJE5_4077_MONOMER
   KEGG R02328

Subsystem: Polyketide sugar unit biosynthesis